KBase model GCF_000007945.1: Thiamine metabolism
Organism: [Haemophilus] ducreyi 35000HP
5 reactions and 3 genes.
The model file names no subsystems; reactions are grouped by the subsystem or pathway that their identifiers have in BiGG, VMH, KEGG or MetaCyc, so a group may be only a fragment of its pathway.

reaction | equation | compartment | EC | gene rule | PMID
rxn03909_c0: 1-Deoxy-D-xylulose-5-phosphate pyruvate-lyase (carboxylating) | Pyruvate + H+ + Glyceraldehyde3-phosphate → CO2 + 1-deoxy-D-xylulose5-phosphate | cytosol | 2.2.1.7 | HD_RS01830 | -
rxn01538_c0: ATP:thiamine phosphotransferase | ATP + Thiamin ⇌ ADP + H+ + Thiamine phosphate | cytosol | 2.7.1.89 | HD_RS04210 | -
rxn00438_c0: ATP:thiamin-phosphate phosphotransferase | ATP + H+ + Thiamine phosphate ⇌ ADP + TPP | cytosol | 2.7.4.16 | HD_RS01810 | -
rxn03108_c0: ATP:4-amino-2-methyl-5-phosphomethylpyrimidine phosphotransferase | ATP + H+ + 4-Amino-5-phosphomethyl-2-methylpyrimidine → ADP + 4-Amino-2-methyl-5-diphosphomethylpyrimidine | cytosol | 2.7.4.7 | - | -
rxn02305_c0: 2-methyl-4-amino-5-hydroxymethylpyrimidine-diphosphate:4-methyl-5-(2-phosphoethyl)-thiazole 2-methyl-4-aminopyridine-5-methenyltransferase | 4-Methyl-5--2-phosphoethyl-thiazole + 4-Amino-2-methyl-5-diphosphomethylpyrimidine → PPi + Thiamine phosphate | cytosol | 2.5.1.3 | - | -